1-Acyl-sn-glycero-3-phosphoethanolamine (N-C14:0) metabolism (SMP0681677)

Organism: Vibrio vulnificus
Category: Metabolite Pathway / Metabolic
Propagated by homology from SMP0653278

Description:
The metabolism of 1-Acyl-sn-glycero-3-phosphoethanolamine compounds represents a tightly coordinated sequence of biosynthetic and degradative processes that connect lipid metabolism with central carbon pathways such as glycolysis. The pathway typically begins with the formation of glycerol 3-phosphate, generated through the NADPH-dependent reduction of dihydroxyacetone phosphate (DHAP) by glycerol-3-phosphate dehydrogenase, linking the lipid pathway to glycolytic intermediates. This glycerol 3-phosphate then serves as a foundational scaffold for phospholipid biosynthesis. In the first acylation step, glycerol-3-phosphate acyltransferase transfers an acyl group from a corresponding acyl-CoA (such as lauroyl-, myristoyl-, or palmitoyl-CoA) to the sn-1 position, producing a lysophosphatidic acid (LysoPA) species. A second acyl chain, typically unsaturated, is added at the sn-2 position by 1-acylglycerol-3-phosphate O-acyltransferase, forming a fully acylated phosphatidic acid (PA). This PA is then activated by CDP-diglyceride synthetase using cytidine triphosphate (CTP) to yield CDP-diacylglycerol (CDP-DG), a key intermediate in the biosynthesis of phospholipids. Through the action of phosphatidylserine synthase, L-serine is incorporated to form phosphatidylserine (PS), which is subsequently decarboxylated by phosphatidylserine decarboxylase to produce phosphatidylethanolamine (PE). This PE can then undergo N-acylation of its ethanolamine headgroup, catalyzed by phospholipase A1, which transfers an additional acyl group (often saturated) from an acyl-CoA to form 1-Acyl-sn-glycero-3-phosphoethanolamine (N-acyl-PE). At this point, the N-acyl-PE molecule may function as a membrane-associated signaling or structural lipid. However, it can also be routed back into central metabolism. Glycerophosphoryl diester phosphodiesterase hydrolyzes the compound to yield 1-acyl-sn-glycerol 3-phosphate, ethanolamine, and a proton. The liberated ethanolamine is further catabolized by ethanolamine ammonia-lyase, which converts it into acetaldehyde and ammonia. Acetaldehyde is then oxidized by acetaldehyde dehydrogenase in the presence of NAD⁺ and Coenzyme A to form acetyl-CoA, a core metabolic intermediate that feeds directly into the TCA cycle or glycolysis via the acetyl-CoA.